Mycoplasma_SEED_model (Waschina/gapseqEval): genome-scale metabolic model of an organism or community that the file does not name
File mgen.sbml in the GitHub repository Waschina/gapseqEval.

The model has 569 reactions, 695 metabolites and 313 genes. Metabolites by compartment: cytosol_0 551, extracellular_0 144.
The model file names no subsystems; reactions are grouped by the subsystem or pathway that their identifiers have in BiGG, VMH, KEGG or MetaCyc, so a group may be only a fragment of its pathway.

Subsystems (reactions, genes):
- Reactions with no subsystem: 180, 214
- Transport: 73, 13
- Exchange and demand reactions: 73, 0
- Purine metabolism: 25, 24
- Porphyrin and chlorophyll metabolism: 24, 4
- Pyrimidine metabolism: 23, 21
- Lipopolysaccharide biosynthesis: 16, 1
- Glycolysis / Gluconeogenesis: 12, 19
- Ubiquinone and other terpenoid-quinone biosynthesis: 10, 0
- Nicotinate and nicotinamide metabolism: 8, 13
- One carbon pool by folate: 7, 8
- Galactose metabolism: 6, 8
- Amino sugar and nucleotide sugar metabolism: 6, 6
- Terpenoid backbone biosynthesis: 5, 1
- Streptomycin biosynthesis: 5, 2
- Glycine, serine and threonine metabolism: 4, 2
- Steroid biosynthesis: 4, 2
- Glycerophospholipid metabolism: 4, 9
- Peptidoglycan biosynthesis: 4, 1
- Pentose phosphate pathway: 4, 5
- Propanoate metabolism: 4, 4
- Fructose and mannose metabolism: 3, 3
- Retinol metabolism: 3, 1
- Lysine biosynthesis: 3, 0
- Glutathione metabolism: 3, 6
- Methane metabolism: 2, 6
- Vitamin B6 metabolism: 2, 1
- Taurine and hypotaurine metabolism: 2, 3
- Pantothenate and CoA biosynthesis: 2, 1
- Arginine and proline metabolism: 2, 2
- Riboflavin metabolism: 2, 1
- Carbon fixation in photosynthetic organisms: 2, 4
- Pentose and glucuronate interconversions: 2, 3
- Cysteine and methionine metabolism: 2, 3
- Histidine metabolism: 2, 5
- Pyruvate metabolism: 2, 2
- Glycerolipid metabolism: 2, 6
- Nitrogen metabolism: 2, 0
- D-Alanine metabolism: 2, 0
- D-Glutamine and D-glutamate metabolism: 2, 0
- Fatty acid biosynthesis: 2, 0
- Glyoxylate and dicarboxylate metabolism: 2, 0
- Lipid A-core biosynthesis (E. coli K-12): 2, 0
- (aminomethyl)phosphonate degradation: 1, 2
- Phosphonate and phosphinate metabolism: 1, 3
- pyruvate fermentation to opines: 1, 5
- glycerol degradation I: 1, 3
- citrate lyase activation: 1, 1
- Lipoic acid metabolism: 1, 2
- Lysine degradation: 1, 0
- Starch and sucrose metabolism: 1, 2
- Butanoate metabolism: 1, 1
- ATP biosynthesis: 1, 7
- Atrazine degradation: 1, 1
- Drug metabolism - other enzymes: 1, 1
- sedoheptulose bisphosphate bypass: 1, 4
- L-isoleucine degradation I: 1, 0
- Valine, leucine and isoleucine degradation: 1, 0
- mixed acid fermentation: 1, 0
- L-leucine degradation I: 1, 0
- trehalose biosynthesis I: 1, 0
- superpathway of ergosterol biosynthesis I: 1, 0
- superpathway of chorismate metabolism: 1, 0
- Valine, leucine and isoleucine biosynthesis: 1, 0
- hydrogen oxidation III (anaerobic, NADP): 1, 0
- hydrogen oxidation II (aerobic, NAD): 1, 0
- Alanine, aspartate and glutamate metabolism: 1, 0

Biomass reaction GramNegativeBiomass auto biomass: 0.00309647 5-Methyltetrahydrofolate + 0.0472019 L-Tryptophan + 0.0908319 UTP + 0.219088 L-Glutamate + 0.0792636 L-Histidine + 0.0160207 dGTP + 0.211073 L-Threonine + RNA transcription + 0.184355 L-Proline + 0.0250106 Peptidoglycan polymer (n subunits) + 0.0160207 TTP + 0.00309647 10-Formyltetrahydrofolate + 0.00309647 Menaquinone 8 + 0.00309647 NAD + 40.1102 ATP + 0.010648 Dianteisoheptadecanoylphosphatidylglycerol + 0.00309647 Fe2+ + 35.5403 H2O + Protein biosynthesis + 0.219088 L-Glutamine + 0.120677 L-Tyrosine + 0.00309647 Siroheme + 0.00309647 ACP + 0.127801 L-Methionine + 0.010648 Stearoylcardiolipin (B. subtilis) + 0.50987 Glycine + 0.00309647 Co2+ + 0.00309647 CoA + 0.00309647 Tetrahydrofolate + 0.179456 L-Serine + 0.00309647 TPP + 0.0761465 L-Cysteine + 0.00309647 2-Demethylmenaquinone 8 + 0.135407 GTP + 0.00309647 Cu2+ + 0.010648 Diisoheptadecanoylphosphatidylglycerol + 0.00309647 Ca2+ + 0.154519 L-Phenylalanine + 0.010648 Isoheptadecanoylcardiolipin (B. subtilis) + 0.352233 L-Valine + 0.010648 Phosphatidylglycerol dioctadecanoyl + 0.00309647 Riboflavin + 0.00309647 Zn2+ + 0.00309647 Sulfate + 0.00309647 GSH + 0.00309647 Pyridoxal phosphate + 0.0160207 dCTP + 0.241799 L-Isoleucine + 0.427934 L-Alanine + 0.375389 L-Leucine + 0.00309647 Spermidine + 0.00309647 Heme + 0.00309647 fe3 + 0.00309647 Cl- + 0.00309647 Mg + 0.200831 L-Aspartate + 0.00309647 S-Adenosyl-L-methionine + 0.0160207 dATP + DNA replication + 0.200831 L-Asparagine + 0.0841036 CTP + 0.010648 Diisoheptadecanoylphosphatidylethanolamine + 0.00309647 Mn2+ + 0.00309647 Putrescine + 0.00309647 FAD + 0.285438 L-Lysine + 0.0250106 core oligosaccharide lipid A + 0.010648 Dianteisoheptadecanoylphosphatidylethanolamine + 0.00309647 K+ + 0.00309647 Ubiquinone-8 + 0.00309647 NADP + 0.0250106 Bactoprenyl diphosphate + 0.010648 phosphatidylethanolamine dioctadecanoyl + 0.00309647 Calomide + 0.246697 L-Arginine + 0.010648 Anteisoheptadecanoylcardiolipin (B. subtilis) => 0.00309647 Cobinamide + 0.00309647 Dimethylbenzimidazole + 0.0250106 Peptidoglycan polymer (n-1 subunits) + 39.9969 Phosphate + 0.00309647 apo-ACP + Biomass + 0.484601 PPi + 40 ADP + 40 H+